One subsystem of rk_E_siliculosus (natJimenez/eukaryo_methods), a genome-scale metabolic model of an organism or community that the file does not name: 24 reactions and 30 genes.
The model file names no subsystems; reactions are grouped by the subsystem or pathway that their identifiers have in BiGG, VMH, KEGG or MetaCyc, so a group may be only a fragment of its pathway.

1. Carbon-dioxide:ammonia ligase (ADP-forming,carbamate-phosphorylating), EC 6.3.4.16
   H2O + 2 ATP + CO2 + Ammonia ⇌ 2 ADP + Orthophosphate + Carbamoyl phosphate  (system)
   Genes: CBN78778.1 or CBJ30744.1
   Note: Included by getKEGGModelForOrganism (using HMMs)

2. 2-oxoglutaramate amidohydrolase, EC 3.5.1.3, 3.5.1.111
   H2O + 2-Oxoglutaramate ⇌ Ammonia + 2-Oxoglutarate  (system)
   Genes: CBJ25483.1
   Note: Included by getKEGGModelForOrganism (using HMMs)

3. L-glutamate:NAD+ oxidoreductase (transaminating), EC 1.4.1.14
   NAD+ + 2 L-Glutamate ⇌ NADH + 2-Oxoglutarate + L-Glutamine + H+  (system)
   Genes: CBN78176.1 or CBN76580.1 or CBJ26319.1 or CBN78177.1
   Note: Included by getKEGGModelForOrganism (using HMMs)

4. L-glutamate:NADP+ oxidoreductase (transaminating), EC 1.4.1.13
   NADP+ + 2 L-Glutamate ⇌ NADPH + 2-Oxoglutarate + L-Glutamine + H+  (system)
   Genes: CBJ26319.1
   Note: Included by getKEGGModelForOrganism (using HMMs)

5. L-glutamate:NAD+ oxidoreductase (deaminating), EC 1.4.1.2, 1.4.1.3, 1.4.1.14
   H2O + NAD+ + L-Glutamate ⇌ NADH + Ammonia + 2-Oxoglutarate + H+  (system)
   Genes: CBN78677.1
   Note: Included by getKEGGModelForOrganism (using HMMs)

6. L-glutamate:NADP+ oxidoreductase (deaminating), EC 1.4.1.3, 1.4.1.4, 1.4.1.13
   H2O + NADP+ + L-Glutamate ⇌ NADPH + Ammonia + 2-Oxoglutarate + H+  (system)
   Genes: CBN74525.1 or CBJ33582.1 or CBJ26319.1
   Note: Included by getKEGGModelForOrganism (using HMMs)

7. L-Alanine:2-oxoglutarate aminotransferase, EC 2.6.1.2
   2-Oxoglutarate + L-Alanine ⇌ Pyruvate + L-Glutamate  (system)
   Genes: CBJ25743.1 or CBJ31990.1
   Note: Included by getKEGGModelForOrganism (using HMMs)

8. L-Alanine:glyoxylate aminotransferase, EC 2.6.1.44
   L-Alanine + Glyoxylate ⇌ Pyruvate + Glycine  (system)
   Genes: CBJ25743.1 or CBJ31990.1
   Note: Included by getKEGGModelForOrganism (using HMMs)

9. L-Glutamate:ammonia ligase (ADP-forming), EC 6.3.1.2
   ATP + Ammonia + L-Glutamate ⇌ ADP + Orthophosphate + L-Glutamine  (system)
   Genes: CBJ30365.1 or CBJ30366.1 or CBN75223.1
   Note: Included by getKEGGModelForOrganism (using HMMs)

10. L-glutamine amidohydrolase, EC 1.4.1.13, 1.4.1.14, 1.4.7.1, 2.6.1.85
   H2O + L-Glutamine ⇌ Ammonia + L-Glutamate  (system)
   Genes: CBJ48729.1 or CBN78778.1 or CBJ30744.1
   Note: Included by getKEGGModelForOrganism (using HMMs)

11. L-Aspartate:2-oxoglutarate aminotransferase, EC 2.6.1.1
   2-Oxoglutarate + L-Aspartate ⇌ L-Glutamate + Oxaloacetate  (system)
   Genes: CBJ31983.1
   Note: Included by getKEGGModelForOrganism (using HMMs)

12. 2-oxosuccinamate amidohydrolase, EC 3.5.1.3
   H2O + 2-Oxosuccinamate ⇌ Ammonia + Oxaloacetate  (system)
   Genes: CBJ25483.1
   Note: Included by getKEGGModelForOrganism (using HMMs)

13. L-Aspartic acid:oxygen oxidoreductase (deaminating), EC 1.4.3.2, 1.4.3.16
   H2O + Oxygen + L-Aspartate ⇌ Ammonia + Hydrogen peroxide + Oxaloacetate  (system)
   Genes: CBN74825.1
   Note: Included by getKEGGModelForOrganism (using HMMs)

14. L-aspartate:L-glutamine amido-ligase (AMP-forming), EC 6.3.5.4
   H2O + ATP + L-Aspartate + L-Glutamine ⇌ Diphosphate + AMP + L-Glutamate + L-Asparagine  (system)
   Genes: CBJ29662.1
   Note: Included by getKEGGModelForOrganism (using HMMs)

15. L-asparagine amidohydrolase, EC 3.5.1.1, 3.5.1.38, 3.5.5.4
   H2O + L-Asparagine ⇌ Ammonia + L-Aspartate  (system)
   Genes: CBJ32102.1 or CBJ29171.1 or CBN76681.1
   Note: Included by getKEGGModelForOrganism (using HMMs)

16. L-Citrulline:L-aspartate ligase (AMP-forming), EC 6.3.4.5
   ATP + L-Aspartate + L-Citrulline ⇌ Diphosphate + AMP + N-(L-Arginino)succinate  (system)
   Genes: CBN78379.1
   Note: Included by getKEGGModelForOrganism (using HMMs)

17. 2-(Nomega-L-arginino)succinate arginine-lyase (fumarate-forming), EC 4.3.2.1
   N-(L-Arginino)succinate ⇌ L-Arginine + Fumarate  (system)
   Genes: CBN77982.1
   Note: Included by getKEGGModelForOrganism (using HMMs)

18. (S)-1-pyrroline-5-carboxylate:NAD+ oxidoreductase, EC 1.2.1.88
   2 H2O + NAD+ + (S)-1-Pyrroline-5-carboxylate ⇌ NADH + L-Glutamate + H+  (system)
   Genes: CBJ33088.1
   Note: Included by getKEGGModelForOrganism (using HMMs)

19. (S)-1-pyrroline-5-carboxylate:NADP+ oxidoreductase, EC 1.2.1.88
   2 H2O + NADP+ + (S)-1-Pyrroline-5-carboxylate ⇌ NADPH + L-Glutamate + H+  (system)
   Genes: CBJ33088.1
   Note: Included by getKEGGModelForOrganism (using HMMs)

20. L-glutamine:D-fructose-6-phosphate isomerase (deaminating);, EC 2.6.1.16
   L-Glutamine + D-Fructose 6-phosphate ⇌ L-Glutamate + D-Glucosamine 6-phosphate  (system)
   Genes: CBN79399.1 or CBJ27311.1
   Note: Included by getKEGGModelForOrganism (using HMMs)

21. MNXR114007, EC 3.4.17.21
   H2O + N-Acetylaspartylglutamate ⇌ L-Glutamate + N-Acetyl-L-aspartate  (system)
   Genes: CBJ28817.1
   Note: Included by getKEGGModelForOrganism (using HMMs)

22. MNXR114008, EC 3.4.17.21
   H2O + N-Acetylaspartylglutamylglutamate ⇌ L-Glutamate + N-Acetylaspartylglutamate  (system)
   Genes: CBJ28817.1
   Note: Included by getKEGGModelForOrganism (using HMMs)

23. succinate-semialdehyde:NAD+ oxidoreductase, EC 1.2.1.16, 1.2.1.24
   H2O + NAD+ + Succinate semialdehyde ⇌ NADH + Succinate + H+  (system)
   Genes: CBJ25555.1 or CBJ26967.1
   Note: Included by getKEGGModelForOrganism (using HMMs)

24. succinate-semialdehyde:NADP+ oxidoreductase, EC 1.2.1.16, 1.2.1.79
   H2O + NADP+ + Succinate semialdehyde ⇌ NADPH + Succinate + H+  (system)
   Genes: CBJ25555.1 or CBJ26967.1
   Note: Included by getKEGGModelForOrganism (using HMMs)

Genes: CBN78176.1, CBN76580.1, CBJ26319.1, CBN78177.1, CBN78778.1, CBJ30744.1, CBN78677.1, CBN74525.1, CBJ33582.1, CBJ30365.1, CBJ30366.1, CBN75223.1, CBJ48729.1, CBJ25743.1, CBJ31990.1, CBJ25483.1, CBJ31983.1, CBN74825.1, CBJ32102.1, CBJ29171.1, CBN76681.1, CBJ29662.1, CBJ33088.1, CBJ25555.1, CBJ26967.1, CBN79399.1, CBJ27311.1, CBN77982.1, CBN78379.1, CBJ28817.1

Subsystem: Alanine, aspartate and glutamate metabolism